1262992.0 (lanl/friendlyNets): Pyruvate metabolism
Organism: Firmicutes bacterium CAG:83
4 reactions and 4 genes.
The model file names no subsystems; reactions are grouped by the subsystem or pathway that their identifiers have in BiGG, VMH, KEGG or MetaCyc, so a group may be only a fragment of its pathway.

1. (S)-Lactate:ferricytochrome-c 2-oxidoreductase (rxn00145_c0), EC 1.1.2.3
   2 Cytochrome c3+ + L-Lactate <=> 2 Cytochrome c2+ + Pyruvate + 2 H+  (cytosol)
   Genes: CCX73586.1

2. ATP:pyruvate,phosphate phosphotransferase (rxn00151_c0), EC 2.7.9.1
   ATP + Phosphate + Pyruvate => PPi + AMP + Phosphoenolpyruvate + 2 H+  (cytosol)
   Genes: CCX73640.1

3. (S)-Malate:NADP+ oxidoreductase(oxaloacetate-decarboxylating) (rxn00161_c0), EC 1.1.1.40
   NADP + L-Malate => NADPH + CO2 + Pyruvate  (cytosol)
   Genes: CCX72692.1

4. (R)-S-Lactoylglutathione hydrolase (rxn01274_c0), EC 3.1.2.6
   (R)-S-Lactoylglutathione + H2O => GSH + D-Lactate + H+  (cytosol)
   Genes: CCX74380.1

Genes: CCX73586.1, CCX73640.1, CCX72692.1, CCX74380.1